16bestgem Ectocarpus sp6 SP: glycogen biosynthesis I (from ADP-D-Glucose)
Organism: Ectocarpus
3 reactions and 9 genes.

1. alpha-D-Glucose 1-phosphate 1,6-phosphomutase
   α-D-glucopyranose 1-phosphate ⇌ D-glucopyranose 6-phosphate  (cytosol)
   Genes: (Ecto_sp6_S_contig1_146_1) or (Ecto_sp6_S_contig4_11474_1) or (Ecto_sp6_S_contig41_11895_1) or (Ecto_sp6_S_contig21_6546_1) or (Ecto_sp6_S_contig8_17175_1) or (Ecto_sp6_S_contig162_4680_1 and Ecto_sp6_S_contig133_3063_1) or (Ecto_sp6_S_contig133_3063_1)

2. (1->4)-alpha-D-glucan:(1->4)-alpha-D-glucan 6-alpha-D-[(1->4)-alpha-D-glucano]-transferase
   a (1→4)-α-D-glucan → a glycogen  (cytosol)
   Genes: Ecto_sp6_S_contig21_6449_1

3. ADP-glucose:1,4-alpha-D-glucan 4-alpha-D-glucosyltransferase
   ADP-α-D-glucose + a (1→4)-α-D-glucan ⇌ ADP + a (1→4)-α-D-glucan  (cytosol)
   Genes: Ecto_sp6_S_contig59_14431_1